# Nucleotide metabolism - Dorea formicigenerans
KEGG pathway dfm01232
Organism: Dorea formicigenerans (Prokaryotes > Bacteria > Clostridia > Dorea)
Projected from a reference pathway through KEGG orthologs, so not all of it need apply to this organism.
Class: Pathway map

## Guanine ribonucleotide biosynthesis, IMP => GDP,GTP (module M00050, partly present)
Step 1: IMP => Xanthosine 5'-phosphate. IMP + NAD+ + H2O <=> Xanthosine 5'-phosphate + NADH + H+ (R01130, EC 1.1.1.205). Catalysed by IMP dehydrogenase: guaB (NQ560_06035).
Step 2: Xanthosine 5'-phosphate => GMP. ATP + Xanthosine 5'-phosphate + Ammonia <=> AMP + Diphosphate + GMP (R01230, EC 6.3.5.2). Catalysed by GMP synthase (glutamine-hydrolysing): guaA (NQ560_13130). Alternatively: ATP + Xanthosine 5'-phosphate + L-Glutamine + H2O <=> AMP + Diphosphate + GMP + L-Glutamate (R01231, EC 6.3.5.2). Catalysed by GMP synthase (glutamine-hydrolysing): guaA.
Step 3: GMP <=> GDP. ATP + GMP <=> ADP + GDP (R00332, EC 2.7.4.8). Catalysed by guanylate kinase: gmk (NQ560_08795).
Step 4: GDP <=> GTP. Reaction R00330. No gene is listed for this step.

## Adenine ribonucleotide biosynthesis, IMP => ADP,ATP (module M00049, partly present)
Step 1: IMP => N6-(1,2-Dicarboxyethyl)-AMP. GTP + IMP + L-Aspartate <=> GDP + Orthophosphate + N6-(1,2-Dicarboxyethyl)-AMP (R01135, EC 6.3.4.4). Catalysed by adenylosuccinate synthase: NQ560_06735.
Step 2: N6-(1,2-Dicarboxyethyl)-AMP => AMP. N6-(1,2-Dicarboxyethyl)-AMP <=> Fumarate + AMP (R01083, EC 4.3.2.2). Catalysed by adenylosuccinate lyase: purB (NQ560_09160).
Step 3: AMP <=> ADP. ATP + AMP <=> 2 ADP (R00127, EC 2.7.4.3). Catalysed by adenylate kinase: NQ560_01885.
Step 4: ADP <=> ATP. Reaction R00331. No gene is listed for this step.

## Pyrimidine ribonucleotide biosynthesis, UMP => UDP/UTP,CDP/CTP (module M00052, partly present)
Step 1: UMP <=> UDP. ATP + UMP <=> ADP + UDP (R00158, EC 2.7.4.22). Catalysed by uridylate kinase: pyrH (NQ560_09290).
Step 2: UDP <=> UTP. Reaction R00156. No gene is listed for this step.
Step 3: UTP => CTP. ATP + UTP + Ammonia <=> ADP + Orthophosphate + CTP (R00571, EC 6.3.4.2). Catalysed by CTP synthase: NQ560_09435. Alternatively: ATP + UTP + L-Glutamine + H2O <=> ADP + Orthophosphate + CTP + L-Glutamate (R00573, EC 6.3.4.2). Catalysed by CTP synthase: NQ560_09435.
Step 4: CTP <=> CDP. Reaction R00570. No gene is listed for this step.

## Further reactions
* dUTP => dUMP. dUTP + H2O <=> dUMP + Diphosphate (R02100, EC 3.6.1.23). Catalysed by dUTP diphosphatase: NQ560_06835, NQ560_15280.
* dUMP => dTMP. dUMP + 5,10-Methylenetetrahydrofolate <=> Dihydrofolate + dTMP (R02101, EC 2.1.1.45). Catalysed by thymidylate synthase: thyA (NQ560_06355).
* Inosine <=> Hypoxanthine. Inosine + Orthophosphate <=> Hypoxanthine + alpha-D-Ribose 1-phosphate (R01863, EC 2.4.2.1). Catalysed by purine-nucleoside phosphorylase: deoD (NQ560_08910).
* Guanosine <=> Guanine. Guanosine + Orthophosphate <=> Guanine + alpha-D-Ribose 1-phosphate (R02147, EC 2.4.2.1). Catalysed by purine-nucleoside phosphorylase: deoD.
* Adenine <=> AMP. AMP + Diphosphate <=> Adenine + 5-Phospho-alpha-D-ribose 1-diphosphate (R00190, EC 2.4.2.7). Catalysed by adenine phosphoribosyltransferase: NQ560_06280.
* Hypoxanthine => IMP. IMP + Diphosphate <=> Hypoxanthine + 5-Phospho-alpha-D-ribose 1-diphosphate (R01132, EC 2.4.2.8). Catalysed by hypoxanthine phosphoribosyltransferase: hpt (NQ560_14250).
* dGTP => Deoxyguanosine. dGTP + H2O <=> Deoxyguanosine + Triphosphate (R01856, EC 3.1.5.1). Catalysed by dGTPase: NQ560_00560, NQ560_09020.
* Deoxyguanosine <=> Guanine. Deoxyguanosine + Orthophosphate <=> Guanine + 2-Deoxy-D-ribose 1-phosphate (R01969, EC 2.4.2.1). Catalysed by purine-nucleoside phosphorylase: deoD.
* Guanine => GMP. GMP + Diphosphate <=> Guanine + 5-Phospho-alpha-D-ribose 1-diphosphate (R01229, EC 2.4.2.22, 2.4.2.8). Catalysed by hypoxanthine phosphoribosyltransferase: hpt; xanthine phosphoribosyltransferase: NQ560_11760.
* dGMP <=> dGDP. ATP + dGMP <=> ADP + dGDP (R02090, EC 2.7.4.8). Catalysed by guanylate kinase: gmk.
* Uracil => UMP. UMP + Diphosphate <=> Uracil + 5-Phospho-alpha-D-ribose 1-diphosphate (R00966, EC 2.4.2.9). Catalysed by uracil phosphoribosyltransferase: upp (NQ560_14795).
* Uridine => UMP. ATP + Uridine <=> ADP + UMP (R00964, EC 2.7.1.48). Catalysed by uridine kinase: NQ560_08995.
* Uridine => UMP. GTP + Uridine <=> GDP + UMP (R00968, EC 2.7.1.48). Catalysed by uridine kinase: NQ560_08995.
* Uridine => Uracil. Uridine + H2O <=> Uracil + D-Ribose (R01080, EC 3.2.2.3, 3.2.2.8). Catalysed by pyrimidine-specific ribonucleoside hydrolase: NQ560_13175.
* Uridine <=> Uracil. Uridine + Orthophosphate <=> Uracil + alpha-D-Ribose 1-phosphate (R01876, EC 2.4.2.3). Catalysed by uridine phosphorylase: udp (NQ560_08915).
* Cytidine => CMP. ATP + Cytidine <=> ADP + CMP (R00513, EC 2.7.1.48). Catalysed by uridine kinase: NQ560_08995.
* CMP <=> CDP. ATP + CMP <=> ADP + CDP (R00512, EC 2.7.4.25). Catalysed by CMP/dCMP kinase: cmk (NQ560_07245).
* Cytidine => CMP. GTP + Cytidine <=> GDP + CMP (R00517, EC 2.7.1.48). Catalysed by uridine kinase: NQ560_08995.
* Cytidine => Cytosine. Cytidine + H2O <=> Cytosine + D-Ribose (R02137, EC 3.2.2.8). Catalysed by pyrimidine-specific ribonucleoside hydrolase: NQ560_13175.
* dCMP => dUMP. dCMP + H2O <=> dUMP + Ammonia (R01663, EC 3.5.4.12). Catalysed by dCMP deaminase: NQ560_14790.
* dCMP <=> dCDP. ATP + dCMP <=> ADP + dCDP (R01665, EC 2.7.4.25). Catalysed by CMP/dCMP kinase: cmk.
* dTTP => dTMP. dTTP + H2O <=> dTMP + Diphosphate (R11323, EC 3.6.1.-). Catalysed by nucleoside triphosphate pyrophosphatase: NQ560_08345.
* Adenosine <=> Adenine. Adenosine + Orthophosphate <=> Adenine + alpha-D-Ribose 1-phosphate (R01561, EC 2.4.2.1). Catalysed by purine-nucleoside phosphorylase: deoD.
* Xanthine => Xanthosine 5'-phosphate. Xanthosine 5'-phosphate + Diphosphate <=> Xanthine + 5-Phospho-alpha-D-ribose 1-diphosphate (R02142, EC 2.4.2.22, 2.4.2.8). Catalysed by hypoxanthine phosphoribosyltransferase: hpt; xanthine phosphoribosyltransferase: NQ560_11760.
* Xanthosine <=> Xanthine. Xanthosine + Orthophosphate <=> Xanthine + alpha-D-Ribose 1-phosphate (R02297, EC 2.4.2.1). Catalysed by purine-nucleoside phosphorylase: deoD.
* ATP => dATP. ATP + Formate <=> dATP + CO2 + H2O (R11634, EC 1.1.98.6). Catalysed by ribonucleoside-triphosphate reductase (formate): nrdD (NQ560_11150).
* GTP => dGTP. GTP + Formate <=> dGTP + CO2 + H2O (R11633, EC 1.1.98.6). Catalysed by ribonucleoside-triphosphate reductase (formate): nrdD.
* UTP => UMP. UTP + H2O <=> UMP + Diphosphate (R00662, EC 3.6.1.-). Catalysed by nucleoside triphosphate pyrophosphatase: NQ560_08345.
* UTP => dUTP. UTP + Formate <=> dUTP + CO2 + H2O (R11635, EC 1.1.98.6). Catalysed by ribonucleoside-triphosphate reductase (formate): nrdD.
* CTP => CMP. CTP + H2O <=> CMP + Diphosphate (R00515, EC 3.6.1.-). Catalysed by nucleoside triphosphate pyrophosphatase: NQ560_08345.
* CTP => dCTP. CTP + Formate <=> dCTP + CO2 + H2O (R11636, EC 1.1.98.6). Catalysed by ribonucleoside-triphosphate reductase (formate): nrdD.
* XTP => Xanthosine 5'-phosphate. XTP + H2O <=> Xanthosine 5'-phosphate + Diphosphate (R02720, EC 3.6.1.66). Catalysed by XTP/dITP diphosphohydrolase: rdgB (NQ560_00885).
* dITP => 2'-Deoxyinosine 5'-phosphate. dITP + H2O <=> 2'-Deoxyinosine 5'-phosphate + Diphosphate (R03531, EC 3.6.1.66). Catalysed by XTP/dITP diphosphohydrolase: rdgB.
* Deoxyinosine <=> Hypoxanthine. Deoxyinosine + Orthophosphate <=> Hypoxanthine + 2-Deoxy-D-ribose 1-phosphate (R02748, EC 2.4.2.1). Catalysed by purine-nucleoside phosphorylase: deoD.
* dAMP <=> dADP. ATP + dAMP <=> ADP + dADP (R01547, EC 2.7.4.3). Catalysed by adenylate kinase: NQ560_01885.
* Deoxyadenosine <=> Adenine. Deoxyadenosine + Orthophosphate <=> Adenine + 2-Deoxy-D-ribose 1-phosphate (R02557, EC 2.4.2.1). Catalysed by purine-nucleoside phosphorylase: deoD.
